L-valine degradation II in Phenylobacterium zucineum
Subsystem of Phenylobacterium-zucineum (paromita98/RECONSTRUCTION-OF-GENOME-SCALE-METABOLIC-MODEL), a genome-scale metabolic model of Phenylobacterium zucineum. It holds 21 reactions and 2 genes.

- NAD + Ethanol <-> H+ + NADH + Acetaldehyde in the cytosol. Ethanol:NAD+ oxidoreductase (EC 1.1.1.1), no gene assigned.
- NAD + Glycerol <-> H+ + NADH + D-Glyceraldehyde in the cytosol. Glycerol:NAD+ oxidoreductase (EC 1.1.1.1), no gene assigned.
- 2-Oxoglutarate + L-Leucine <-> L-Glutamate + 4MOP in the cytosol. L-Leucine:2-oxoglutarate aminotransferase (EC 2.6.1.42), encoded by NC_011144_1_2259604_2258531 or NC_011144_1_2675833_2674814.
- 2-Oxoglutarate + L-Valine <-> L-Glutamate + 3-Methyl-2-oxobutanoate in the cytosol. L-Valine:2-oxoglutarate aminotransferase (EC 2.6.1.42), encoded by NC_011144_1_2259604_2258531 or NC_011144_1_2675833_2674814.
- 2-Oxoglutarate + L-Isoleucine <-> L-Glutamate + 3MOP in the cytosol. L-Isoleucine:2-oxoglutarate aminotransferase (EC 2.6.1.42), encoded by NC_011144_1_2259604_2258531 or NC_011144_1_2675833_2674814.
- H+ + 3MOP -> CO2 + 2-Methylbutanal in the cytosol. (3S)-3-Methyl-2-oxopentanoate carboxy-lyase (EC 4.1.1.72), no gene assigned.
- NAD + Retinol <-> H+ + NADH + Retinal in the cytosol. Retinol:NAD+ oxidoreductase (EC 1.1.1.1), no gene assigned.
- H+ + NADH + Propanal <-> NAD + Optal in the cytosol. Propane-1,3-diol:NAD+ 1-oxidoreductase (EC 1.1.1.1), no gene assigned.
- NAD + 2-phenylethanol <-> H+ + NADH + alpha-Tolualdehyde in the cytosol. Phenylethylalcohol:NAD+ oxidoreductase (EC 1.1.1.1), no gene assigned.
- NAD + Tyrosol <-> H+ + NADH + 4-Hydroxyphenylacetaldehyde in the cytosol. 4-Hydroxyphenylethanol:NAD+ oxidoreductase (EC 1.1.1.1), no gene assigned.
- NAD + 5beta-Cholestane-3alpha,7alpha,26-triol <-> H+ + NADH + 3alpha,7alpha-Dihydroxy-5beta-cholestan-26-al in the cytosol. rxn03282 (EC 1.1.1.1), no gene assigned.
- NAD + 3,4-Dihydroxyphenylethyleneglycol <-> H+ + NADH + 3,4-Dihydroxymandelaldehyde in the cytosol. 3,4-Dihydroxyphenylethyleneglycol:NAD+ oxidoreductase (EC 1.1.1.1), no gene assigned.
- NAD + Isoamyl alcohol <-> H+ + NADH + 3-Methylbutanal in the cytosol. 3-Methylbutanol:NAD(P) oxidoreductase (EC 1.1.1.1), no gene assigned.
- NAD + 1-Naphthalenemethanol <-> H+ + NADH + 1-Naphthaldehyde in the cytosol. 1-hydroxymethylnaphthalene:NAD+ oxidoreductase (EC 1.1.1.1), no gene assigned.
- NAD + (2-Naphthyl)methanol <-> H+ + NADH + 2-Naphthaldehyde in the cytosol. (2-naphthyl)methanol:NAD+ oxidoreductase (EC 1.1.1.1), no gene assigned.
- H+ + NADH + Chloral hydrate -> H2O + NAD + Trichloroethanol in the cytosol. Trichloroethanol:NAD+ oxidoreductase (EC 1.1.1.1), no gene assigned.
- H+ + NADH + Aldophosphamide <-> NAD + Alcophosphamide in the cytosol. alcophosphamide:NAD+ oxidoreductase (EC 1.1.1.1), no gene assigned.
- NAD + 2-Phenyl-1,3-propanediol monocarbamate <-> H+ + NADH + 3-Carbamoyl-2-phenylpropionaldehyde in the cytosol. 2-phenyl-1,3-propanediol monocarbamate:NAD+ oxidoreductase (EC 1.1.1.1), no gene assigned.
- NAD + 4-Hydroxy-5-phenyltetrahydro-1,3-oxazin-2-one <-> H+ + NADH + 5-Phenyl-1,3-oxazinane-2,4-dione in the cytosol. 4-hydroxy-5-phenyltetrahydro-1,3-oxazin-2-one:NAD+ oxidoreductase (EC 1.1.1.1), no gene assigned.
- NAD + trans-3-Chloro-2-propene-1-ol <-> H+ + NADH + 3-Chloroallyl aldehyde in the cytosol. trans-3-Chloro-2-propene-1-ol:NAD+ oxidoreductase (EC 1.1.1.1), no gene assigned.
- NAD + cis-3-Chloro-2-propene-1-ol <-> H+ + NADH + cis-3-Chloroallyl aldehyde in the cytosol. cis-3-Chloro-2-propene-1-ol:NAD+ oxidoreductase (EC 1.1.1.1), no gene assigned.